Pathway: Porphyrin metabolism - Stenotrophomonas maltophilia R551-3
KEGG pathway smt00860
Organism: Stenotrophomonas maltophilia R551-3 (Prokaryotes > Bacteria > other Gammaproteobacteria > Stenotrophomonas)
Genes are placed on KEGG's reference pathway by orthology. The organism may not use every step.
Class: Metabolism > Metabolism of cofactors and vitamins

Porphyrins are a group of chemical compounds with the backbone ring structure consisting of four linked pyrrole units. Metal complexes of porphyrins, as well as those of corrinoids with the one-carbon shorter ring structure, play important biological roles. They include iron-containing heme, magnesium-containing chlorophyll, nickel-containing coenzyme F430 and cobalt-containing cobamide (such as vitamin B12 coenzyme) as shown in this map.

Heme biosynthesis, plants and bacteria, glutamate => heme (module M00121, complete in this genome)
(1) L-Glutamate => L-Glutamyl-tRNA(Glu). tRNA(Glu) + L-Glutamate + ATP <=> L-Glutamyl-tRNA(Glu) + Diphosphate + AMP (R05578, EC 6.1.1.17). Catalysed by glutamyl-tRNA synthetase: Smal_1209.
(2) L-Glutamyl-tRNA(Glu) => (S)-4-Amino-5-oxopentanoate. L-Glutamyl-tRNA(Glu) + NADPH + H+ <=> (S)-4-Amino-5-oxopentanoate + tRNA(Glu) + NADP+ (R04109, EC 1.2.1.70). Catalysed by glutamyl-tRNA reductase: Smal_0722.
(3) (S)-4-Amino-5-oxopentanoate => 5-Aminolevulinate. 5-Aminolevulinate <=> (S)-4-Amino-5-oxopentanoate (R02272, EC 5.4.3.8). Catalysed by glutamate-1-semialdehyde 2,1-aminomutase: Smal_3288.
(4) 5-Aminolevulinate => Porphobilinogen. 2 5-Aminolevulinate <=> Porphobilinogen + 2 H2O (R00036, EC 4.2.1.24). Catalysed by porphobilinogen synthase: Smal_3859.
(5) Porphobilinogen => Hydroxymethylbilane. 4 Porphobilinogen + H2O <=> Hydroxymethylbilane + 4 Ammonia (R00084, EC 2.5.1.61). Catalysed by hydroxymethylbilane synthase: Smal_3530.
(6) Hydroxymethylbilane => Uroporphyrinogen III. Hydroxymethylbilane <=> Uroporphyrinogen III + H2O (R03165, EC 4.2.1.75). Catalysed by uroporphyrinogen-III synthase: Smal_0131.
(7) Uroporphyrinogen III => Coproporphyrinogen III. Uroporphyrinogen III <=> Coproporphyrinogen III + 4 CO2 (R03197, EC 4.1.1.37). Catalysed by uroporphyrinogen decarboxylase: Smal_3039.
(8) Coproporphyrinogen III => Protoporphyrinogen IX. Coproporphyrinogen III + Oxygen <=> Protoporphyrinogen IX + 2 CO2 + 2 H2O (R03220, EC 1.3.3.3). Catalysed by coproporphyrinogen III oxidase: Smal_3938. Alternatively: Coproporphyrinogen III + 2 S-Adenosyl-L-methionine <=> Protoporphyrinogen IX + 2 CO2 + 2 L-Methionine + 2 5'-Deoxyadenosine (R06895, EC 1.3.98.3). Catalysed by oxygen-independent coproporphyrinogen III oxidase: Smal_1429, Smal_2230.
(9) Protoporphyrinogen IX => Protoporphyrin. Protoporphyrinogen IX + 3 Acceptor <=> Protoporphyrin + 3 Reduced acceptor (R12605, EC 1.3.99.-). Catalysed by protoporphyrinogen IX oxidase: Smal_1248.
(10) Protoporphyrin => Heme. Protoporphyrin + Fe2+ <=> Heme + 2 H+ (R00310, EC 4.98.1.1). Catalysed by protoporphyrin/coproporphyrin ferrochelatase: Smal_3991.

Further reactions
* Uroporphyrinogen III => Precorrin 2. 2 S-Adenosyl-L-methionine + Uroporphyrinogen III <=> 2 S-Adenosyl-L-homocysteine + Precorrin 2 (R03194, EC 2.1.1.107). Catalysed by uroporphyrin-III C-methyltransferase: Smal_0130.
* Cob(II)yrinate a,c diamide => Adenosyl cobyrinate a,c diamide. 2 ATP + 2 Cob(II)yrinate a,c diamide + [Reduced NADPH---hemoprotein reductase] <=> 2 Triphosphate + 2 Adenosyl cobyrinate a,c diamide + [Oxidized NADPH---hemoprotein reductase] (R12184, EC 2.5.1.17). Catalysed by cob(I)alamin adenosyltransferase: Smal_0673.
* N1-(5-Phospho-alpha-D-ribosyl)-5,6-dimethylbenzimidazole => alpha-Ribazole. N1-(5-Phospho-alpha-D-ribosyl)-5,6-dimethylbenzimidazole + H2O <=> alpha-Ribazole + Orthophosphate (R04594, EC 3.1.3.73). Catalysed by alpha-ribazole phosphatase: Smal_0462.
* Coproporphyrin III => Fe-coproporphyrin III. Fe-coproporphyrin III + 2 H+ <=> Coproporphyrin III + Fe2+ (R11329, EC 4.99.1.9). Catalysed by protoporphyrin/coproporphyrin ferrochelatase: Smal_3991.
* Cob(I)yrinate a,c diamide => Adenosyl cobyrinate a,c diamide. Cob(I)yrinate a,c diamide + ATP <=> Adenosyl cobyrinate a,c diamide + Triphosphate (R05220, EC 2.5.1.17). Catalysed by cob(I)alamin adenosyltransferase: Smal_0673.
* Uroporphyrinogen I => Coproporphyrinogen I. Uroporphyrinogen I <=> Coproporphyrinogen I + 4 CO2 (R04972, EC 4.1.1.37). Catalysed by uroporphyrinogen decarboxylase: Smal_3039.
* Fe2+ => Fe3+. Oxygen + 4 Fe2+ + 4 H+ <=> 4 Fe3+ + 2 H2O (R00078, EC 1.16.3.1). Catalysed by bacterioferritin: Smal_1283, Smal_3021, Smal_3707.
* Heme => Heme O. Heme + H2O + trans,trans-Farnesyl diphosphate <=> Heme O + Diphosphate (R07411, EC 2.5.1.141). Catalysed by heme o synthase: Smal_0319.
* Heme O => Heme A. Heme O + H2O + 2 Acceptor <=> Heme A + 2 Reduced acceptor (R07412, EC 1.17.99.9). Catalysed by heme a synthase: Smal_0318.
* Heme => Biliverdin-IX-delta + Fe2+. Heme + 3 Reduced acceptor + 3 Oxygen <=> Biliverdin-IX-delta + CO + Fe2+ + 3 Acceptor + 3 H2O (R11816, EC 1.14.99.58). Catalysed by heme oxygenase (biliverdin-IX-beta and delta-forming): Smal_3312.
* Heme => Biliverdin-IX-beta + Fe2+. Heme + 3 Reduced acceptor + 3 Oxygen <=> Biliverdin-IX-beta + CO + Fe2+ + 3 Acceptor + 3 H2O (R11817, EC 1.14.99.58). Catalysed by heme oxygenase (biliverdin-IX-beta and delta-forming): Smal_3312.
* Cob(I)alamin => Cobamide coenzyme. ATP + Cob(I)alamin <=> Triphosphate + Cobamide coenzyme (R01492, EC 2.5.1.17). Catalysed by cob(I)alamin adenosyltransferase: Smal_0673.
* Cobinamide => Adenosyl cobinamide. ATP + Cobinamide <=> Triphosphate + Adenosyl cobinamide (R07268, EC 2.5.1.17). Catalysed by cob(I)alamin adenosyltransferase: Smal_0673.

Compounds on the reference map, across all species
L-Glutamate; Heme; Glycine; L-Threonine; Cobamide coenzyme; 5-Aminolevulinate; Bilirubin; Biliverdin; Cytochrome c; Cob(II)alamin; Siroheme; Cob(I)alamin; Porphobilinogen; Aquacob(III)alamin; Hydroxymethylbilane; Uroporphyrinogen III; Protoporphyrinogen IX; Hemoglobin; Chlorophyllide; Protoporphyrin; Precorrin 2; Uroporphyrin III; 4,5-Dioxopentanoate; Cyanocobalamin; Protochlorophyllide; L-Glutamyl-tRNA(Glu); Transferrin[Fe(II)]2; Dimethylbenzimidazole; Transferrin[Fe(III)]2; (R)-1-Aminopropan-2-ol; Coproporphyrinogen III; Aminoimidazole ribotide; Magnesium protoporphyrin; (S)-4-Amino-5-oxopentanoate; D-1-Aminopropan-2-ol O-phosphate; Magnesium protoporphyrin monomethyl ester; N1-(5-Phospho-alpha-D-ribosyl)-5,6-dimethylbenzimidazole; Chlorophyll a; Chlorophyll b; Uroporphyrinogen I; Uroporphyrin I; Coproporphyrinogen I; Coproporphyrin I; Coproporphyrin III; Precorrin 3A; Cobyrinate; Cobinamide; alpha-Ribazole; Coenzyme F430; Sirohydrochlorin; Apoferritin; Apotransferrin; Oxyhemoglobin; Myoglobin; Cytochrome a; Catalase; Peroxidase; (3Z)-Phycocyanobilin; Bilirubin beta-diglucuronide; L-Urobilinogen; I-Urobilinogen; D-Urobilinogen; L-Urobilin; Urobilin; D-Urobilin; Pheophytin a; Bacteriopheophytin; (3Z)-Phycoerythrobilin; (3Z)-Phytochromobilin; Precorrin 6Y; Precorrin 6X; Hydrogenobyrinate; Precorrin 3B; Precorrin 4; Precorrin 8X; Precorrin 5; Hydrogenobyrinate a,c diamide; Cob(II)yrinate a,c diamide; Cob(I)yrinate a,c diamide; Adenosyl cobyrinate a,c diamide; Adenosyl cobyrinate hexaamide; Adenosyl cobinamide; Adenosyl cobinamide phosphate; Adenosine-GDP-cobinamide; Bacteriochlorophyll a; Bacteriochlorophyll b; Cobalt-sirohydrochlorin; Cobalt-precorrin 4; Cobalt-precorrin 6; Cobalt-dihydro-precorrin 6; Cobalt-precorrin 8; 15,16-Dihydrobiliverdin; 13(1)-Hydroxy-magnesium-protoporphyrin IX 13-monomethyl ester; 13(1)-Oxo-magnesium-protoporphyrin IX 13-monomethyl ester; Divinylprotochlorophyllide; Divinyl chlorophyllide a; Divinylchlorophyll a; Zn-Bacteriochlorophyll a; L-Threonine O-3-phosphate; Fe2+; Fe3+; Heme A; Heme O; Cobalt-precorrin 5A; Cobalt-precorrin 5B; Cobalt-precorrin 7; 7(1)-Hydroxychlorophyllide a; Chlorophyllide b; Cobalt-factor III; Pheophorbide a; Red chlorophyll catabolite; Pyropheophorbide a; Primary fluorescent chlorophyll catabolite; 7(1)-Hydroxychlorophyll a; 3-Vinylbacteriochlorophyllide a; 3-Hydroxyethylbacteriochlorophyllide a; 3-Hydroxyethylchlorophyllide a; Bacteriochlorophyllide a; Bacteriochlorophyllide b; 8-Ethyl-12-methyl-3-vinylbacteriochlorophyllide d; Bacteriochlorophyllide d; Bacteriochlorophyllide c; Bacteriochlorophyll d; Bacteriochlorophyll c; Ferritin; 5-Oxo-delta-bilirubin; Geranylgeranyl bacteriochlorophyllide a; Fe-coproporphyrin III; 8,12-Diethyl-3-vinylbacteriochlorophyllide d; 12-Ethyl-8-propyl-3-vinylbacteriochlorophyllide d; 12-Ethyl-8-isobutyl-3-vinylbacteriochlorophyllide d; 8-Ethyl-12-methylbacteriochlorophyllide d; 8,12-Diethylbacteriochlorophyllide d; 12-Ethyl-8-propylbacteriochlorophyllide d; 12-Ethyl-8-isobutylbacteriochlorophyllide d; Geranylgeranyl bacteriochlorophyllide b; Nickel-sirohydrochlorin; Nickel-sirohydrochlorin a,c-diamide; 15,17(3)-Seco-F430-17(3)-acid; Bacteriochlorophyllide e; Biliverdin-IX-delta; Biliverdin-IX-beta; 5-Hydroxybenzimidazole; 12,18-Didecarboxysiroheme; Dihydro-heme d1; Heme d1; 5-Methoxybenzimidazole; 5-Methoxy-6-methylbenzimidazole

Modules complete in this genome
* Heme biosynthesis, plants and bacteria, glutamate => heme (M00121)

Related pathways
* Purine metabolism; Alanine, aspartate and glutamate metabolism; Glycine, serine and threonine metabolism; Riboflavin metabolism
